39777.9 (emmamglass/PATHGENN): Carbon fixation in photosynthetic organisms
Organism: Veillonella atypica
3 reactions and 5 genes.
The model file names no subsystems; reactions are grouped by the subsystem or pathway that their identifiers have in BiGG, VMH, KEGG or MetaCyc, so a group may be only a fragment of its pathway.
Gene identifiers with a prefix, such as plm:Plim_1373, appear to be sequence matches in KEGG and can belong to other species.

1. 3-phospho-D-glycerate carboxy-lyase (dimerizing), EC 4.1.1.39
   H2O + CO2 + D-Ribulose 1,5-bisphosphate ⇌ 2 H+ + 2 3-Phosphoglycerate  (cytosol)
   Genes: plm:Plim_1373 or vat:B7L28_06360

2. Transketolase, Putative, EC 2.2.1.1
   D-fructose-6-phosphate + Glyceraldehyde3-phosphate ⇌ D-Xylulose5-phosphate + D-Erythrose4-phosphate  (cytosol)
   Genes: vat:B7L28_03875 or vat:B7L28_03870

3. Sedoheptulose 1,7-Bisphosphate D-Glyceraldehyde-3-Phosphate-Lyase, EC 4.1.2.-, 4.1.2.13
   D-Erythrose4-phosphate + Glycerone-phosphate ⇌ Sedoheptulose 1,7-bisphosphate  (cytosol)
   Genes: vat:B7L28_05700

Genes: vat:B7L28_05700, plm:Plim_1373, vat:B7L28_06360, vat:B7L28_03875, vat:B7L28_03870